# Cardiolipin Biosynthesis CL(i-13:0/i-13:0/a-21:0/i-17:0) (SMP0057289, PW058210)

Organism: Homo sapiens
Category: Metabolite Pathway / Disease

## Description
Cardiolipin (CL) is an important component of the inner mitochondrial membrane where it constitutes about 20% of the total lipid composition. It is essential for the optimal function of numerous enzymes that are involved in mitochondrial energy metabolism. (Wikipedia) Cardiolipin biosynthesis occurs mainly in the mitochondria, but there also exists an alternative synthesis route for CDP-diacylglycerol that takes place in the endoplasmic reticulum. This second route may supplement this pathway. All membrane-localized enzymes are coloured dark green in the image. First, dihydroxyacetone phosphate (or glycerone phosphate) from glycolysis is used by the cytosolic enzyme glycerol-3-phosphate dehydrogenase [NAD(+)] to synthesize sn-glycerol 3-phosphate. Second, the mitochondrial outer membrane enzyme glycerol-3-phosphate acyltransferase esterifies an acyl-group to the sn-1 position of sn-glycerol 3-phosphate to form 1-acyl-sn-glycerol 3-phosphate (lysophosphatidic acid or LPA). Third, the enzyme 1-acyl-sn-glycerol-3-phosphate acyltransferase converts LPA into phosphatidic acid (PA or 1,2-diacyl-sn-glycerol 3-phosphate) by esterifying an acyl-group to the sn-2 position of the glycerol backbone. PA is then transferred to the inner mitochondrial membrane to continue cardiolipin synthesis. Fourth, magnesium-dependent phosphatidate cytidylyltransferase catalyzes the conversion of PA into CDP-diacylglycerol. Fifth, CDP-diacylglycerol--glycerol-3-phosphate 3-phosphatidyltransferase synthesizes phosphatidylglycerophosphate (PGP). Sixth, phosphatidylglycerophosphatase and protein-tyrosine phosphatase dephosphorylates PGP to form phosphatidylglycerol (PG). Last, cardiolipin synthase catalyzes the synthesis of cardiolipin by transferring a phosphatidyl group from a second CDP-diacylglycerol to PG. It requires a divalent metal cation cofactor. Newly synthesized cardiolipins undergo remodeling, a process carried out by the enzyme tafazzin. A mutated tafazzin gene disrupts this post-synthetic remodeling and causes Barth syndrome (BTHS), an X-linked human disease (PMID: 16973164). BTHS patients seem to lack acyl specificity and consequently, many potential cardiolipin species can exist (PMID: 16226238).

## Reactions and transport
1. NADH + Dihydroxyacetone phosphate + Hydrogen Ion => NAD + Glycerol 3-phosphate; enzyme: Glycerol-3-phosphate dehydrogenase [NAD(+)], cytoplasmic (GPD1)
2. Isotridecanoyl-CoA + Glycerol 3-phosphate => Coenzyme A + LPA(i-13:0/0:0); enzyme: Glycerol-3-phosphate acyltransferase 1, mitochondrial (GPAM)
3. LPA(i-13:0/0:0) + Isotridecanoyl-CoA => Coenzyme A + PA(i-13:0/i-13:0); enzyme: 1-acyl-sn-glycerol-3-phosphate acyltransferase epsilon (AGPAT5)
4. Cytidine triphosphate + PA(i-13:0/i-13:0) => CDP-DG(i-13:0/i-13:0) + Pyrophosphate; enzyme: Phosphatidate cytidylyltransferase 2 (CDS2); EC 2.7.7.41
5. CDP-DG(i-13:0/i-13:0) + Glycerol 3-phosphate => Cytidine monophosphate + PGP(i-13:0/i-13:0); enzyme: CDP-diacylglycerol--glycerol-3-phosphate 3-phosphatidyltransferase, mitochondrial (PGS1); EC 2.7.8.5
6. Water + PGP(i-13:0/i-13:0) => Phosphate + PG(i-13:0/i-13:0); enzyme: Phosphatidylglycerophosphatase and protein-tyrosine phosphatase 1 (PTPMT1)
7. PG(i-13:0/i-13:0) + CDP-DG(a-21:0/i-17:0) => Cytidine monophosphate + CL(i-13:0/i-13:0/a-21:0/i-17:0); enzyme: Cardiolipin synthase (CRLS1)

## Linked pathways
Glycolysis via Dihydroxyacetone phosphate

## Proteins
Phosphatidate cytidylyltransferase 2 (CDS2, O95674); Cardiolipin synthase (CRLS1, Q9UJA2); CDP-diacylglycerol--glycerol-3-phosphate 3-phosphatidyltransferase, mitochondrial (PGS1, Q32NB8); Glycerol-3-phosphate acyltransferase 1, mitochondrial (GPAM, Q9HCL2); Glycerol-3-phosphate dehydrogenase [NAD(+)], cytoplasmic (GPD1, P21695); Phosphatidylglycerophosphatase and protein-tyrosine phosphatase 1 (PTPMT1, Q8WUK0); 1-acyl-sn-glycerol-3-phosphate acyltransferase epsilon (AGPAT5, Q9NUQ2)

## Metabolites
CDP-DG(a-21:0/i-17:0); CDP-DG(i-13:0/i-13:0); CL(i-13:0/i-13:0/a-21:0/i-17:0); Coenzyme A; Cytidine monophosphate; Cytidine triphosphate; Dihydroxyacetone phosphate; Glycerol 3-phosphate; Hydrogen Ion; Isotridecanoyl-CoA; LPA(i-13:0/0:0); NAD; NADH; PA(i-13:0/i-13:0); PG(i-13:0/i-13:0); PGP(i-13:0/i-13:0); Phosphate; Pyrophosphate; Water

## References
PMID 16678169, PMID 21173190, PMID 22409430, PMID 18238778, PMID 16460752, PMID 24549054, PMID 7772607, PMID 14702039, PMID 17974005